A KEGG organism pathway
Organism: Novilysobacter ciconiae (Prokaryotes > Bacteria > other Gammaproteobacteria > Novilysobacter)
Genes are placed on KEGG's reference pathway by orthology. The organism may not use every step.
Only part of this genome's gene assignments is listed here. (part 2 of 2)

## Further reactions
- Pyruvate <=> Acetyl-CoA. Pyruvate + CoA + NAD+ <=> Acetyl-CoA + CO2 + NADH + H+ (R00209, EC 1.2.1.104). Catalysed by pyruvate dehydrogenase E1 component: aceE (INQ41_11595); dihydrolipoyl dehydrogenase: INQ41_02260, lpdA (INQ41_07995), lpdA (INQ41_11515); pyruvate dehydrogenase E2 component (dihydrolipoyllysine-residue acetyltransferase): INQ41_11525.
- Oxaloacetate <=> Phosphoenolpyruvate. GTP + Oxaloacetate <=> GDP + Phosphoenolpyruvate + CO2 (R00431, EC 4.1.1.32). Catalysed by phosphoenolpyruvate carboxykinase (GTP): INQ41_03770.
- Oxaloacetate <=> Phosphoenolpyruvate. ITP + Oxaloacetate <=> IDP + Phosphoenolpyruvate + CO2 (R00726, EC 4.1.1.32). Catalysed by phosphoenolpyruvate carboxykinase (GTP): INQ41_03770.
- L-Glutamate <=> 2-Oxoglutarate. L-Glutamate + NAD+ + H2O <=> 2-Oxoglutarate + Ammonia + NADH + H+ (R00243, EC 1.4.1.2). Catalysed by glutamate dehydrogenase: INQ41_07890.
- 2-Oxoglutarate <=> Succinyl-CoA. 2-Oxoglutarate + CoA + NAD+ <=> Succinyl-CoA + CO2 + NADH + H+ (R08549, EC 1.2.1.105). Catalysed by 2-oxoglutarate dehydrogenase E1 component: INQ41_07985; dihydrolipoyl dehydrogenase: INQ41_02260, lpdA; 2-oxoglutarate dehydrogenase E2 component (dihydrolipoamide succinyltransferase): sucB (INQ41_07990).
- L-Glutamate <=> L-Glutamyl-tRNA(Glu). tRNA(Glu) + L-Glutamate + ATP <=> L-Glutamyl-tRNA(Glu) + Diphosphate + AMP (R05578, EC 6.1.1.17). Catalysed by glutamyl-tRNA synthetase: gltX (INQ41_10070).
- L-Glutamyl-tRNA(Glu) <=> (S)-4-Amino-5-oxopentanoate. L-Glutamyl-tRNA(Glu) + NADPH + H+ <=> (S)-4-Amino-5-oxopentanoate + tRNA(Glu) + NADP+ (R04109, EC 1.2.1.70). Catalysed by glutamyl-tRNA reductase: INQ41_02355.
- (S)-4-Amino-5-oxopentanoate <=> 5-Aminolevulinate. 5-Aminolevulinate <=> (S)-4-Amino-5-oxopentanoate (R02272, EC 5.4.3.8). Catalysed by glutamate-1-semialdehyde 2,1-aminomutase: hemL (INQ41_02970).
- 5-Aminolevulinate <=> Porphobilinogen. 2 5-Aminolevulinate <=> Porphobilinogen + 2 H2O (R00036, EC 4.2.1.24). Catalysed by porphobilinogen synthase: hemB (INQ41_00560).
- Porphobilinogen <=> Hydroxymethylbilane. 4 Porphobilinogen + H2O <=> Hydroxymethylbilane + 4 Ammonia (R00084, EC 2.5.1.61). Catalysed by hydroxymethylbilane synthase: hemC (INQ41_12210).
- Hydroxymethylbilane <=> Uroporphyrinogen III. Hydroxymethylbilane <=> Uroporphyrinogen III + H2O (R03165, EC 4.2.1.75). Catalysed by uroporphyrinogen-III synthase: INQ41_00450.
- Uroporphyrinogen III <=> Precorrin 2. 2 S-Adenosyl-L-methionine + Uroporphyrinogen III <=> 2 S-Adenosyl-L-homocysteine + Precorrin 2 (R03194, EC 2.1.1.107). Catalysed by uroporphyrin-III C-methyltransferase: INQ41_00445.
- Isocitrate <=> Glyoxylate. Isocitrate <=> Succinate + Glyoxylate (R00479, EC 4.1.3.1). Catalysed by isocitrate/methylisocitrate lyase: aceA.
- Isocitrate <=> 2-Oxoglutarate. Isocitrate + NAD+ <=> 2-Oxoglutarate + CO2 + NADH + H+ (R00709, EC 1.1.1.41). Catalysed by isocitrate dehydrogenase (NAD+): INQ41_09950.
- 3-Phospho-D-glycerate <=> 3-Phosphonooxypyruvate. 3-Phospho-D-glycerate + NAD+ <=> 3-Phosphonooxypyruvate + NADH + H+ (R01513, EC 1.1.1.95). Catalysed by D-3-phosphoglycerate dehydrogenase / 2-oxoglutarate reductase: serA (INQ41_05505).
- D-Fructose 6-phosphate <=> D-Fructose 1,6-bisphosphate. Diphosphate + D-Fructose 6-phosphate <=> Orthophosphate + D-Fructose 1,6-bisphosphate (R00764, EC 2.7.1.90). Catalysed by ATP-dependent phosphofructokinase / diphosphate-dependent phosphofructokinase: INQ41_02920.
- D-Ribose 5-phosphate <=> 5-Phospho-alpha-D-ribose 1-diphosphate. ATP + D-Ribose 5-phosphate <=> AMP + 5-Phospho-alpha-D-ribose 1-diphosphate (R01049, EC 2.7.6.1). Catalysed by ribose-phosphate pyrophosphokinase: INQ41_02380, INQ41_06760.
- L-Serine <=> O-Acetyl-L-serine. L-Serine + Acetyl-CoA <=> O-Acetyl-L-serine + CoA (R00586, EC 2.3.1.30). Catalysed by serine O-acetyltransferase: INQ41_08870.
- Hydrogen sulfide + O-Acetyl-L-serine <=> Acetate + L-Cysteine. O-Acetyl-L-serine + Hydrogen sulfide <=> L-Cysteine + Acetate (R00897, EC 2.5.1.47). Catalysed by cysteine synthase: INQ41_00485, cysK (INQ41_03300), INQ41_11285.
- L-Serine <=> 5,10-Methylenetetrahydromethanopterin. L-Serine + 5,6,7,8-Tetrahydromethanopterin <=> 5,10-Methylenetetrahydromethanopterin + Glycine + H2O (R09099, EC 2.1.2.1). Catalysed by glycine hydroxymethyltransferase: INQ41_02245.
- 2-Phospho-D-glycerate <=> 3-Phospho-D-glycerate (R01518, EC 5.4.2.12). Catalysed by 2,3-bisphosphoglycerate-independent phosphoglycerate mutase: INQ41_00905.
- alpha-D-Glucose 6-phosphate <=> beta-D-Fructose 6-phosphate (R02740, EC 5.3.1.9). Catalysed by glucose-6-phosphate isomerase: pgi.
- Homogentisate <=> 4-Maleylacetoacetate. Homogentisate + Oxygen <=> 4-Maleylacetoacetate (R02519, EC 1.13.11.5). Catalysed by homogentisate 1,2-dioxygenase: INQ41_01645.
- 4-Maleylacetoacetate <=> 4-Fumarylacetoacetate (R03181, EC 5.2.1.2). Catalysed by maleylacetoacetate isomerase: maiA (INQ41_11165).
- 3-Fumarylpyruvate <=> Fumarate + Pyruvate. 3-Fumarylpyruvate + H2O <=> Fumarate + Pyruvate (R01085, EC 3.7.1.20). Catalysed by fumarylpyruvate hydrolase: INQ41_03650.
- S-(Hydroxymethyl)glutathione <=> S-Formylglutathione. S-(Hydroxymethyl)glutathione + NAD+ <=> S-Formylglutathione + NADH + H+ (R06983, EC 1.1.1.284). Catalysed by S-(hydroxymethyl)glutathione dehydrogenase / alcohol dehydrogenase: INQ41_02005.
- S-Formylglutathione <=> Formate. S-Formylglutathione + H2O <=> Formate + Glutathione (R00527, EC 3.1.2.12). Catalysed by S-formylglutathione hydrolase: fghA (INQ41_02010).
- L-Aspartate 4-semialdehyde <=> (2S,4S)-4-Hydroxy-2,3,4,5-tetrahydrodipicolinate. L-Aspartate 4-semialdehyde + Pyruvate <=> (2S,4S)-4-Hydroxy-2,3,4,5-tetrahydrodipicolinate + H2O (R10147, EC 4.3.3.7). Catalysed by 4-hydroxy-tetrahydrodipicolinate synthase: INQ41_08775.
- 3-Hydroxypimeloyl-CoA <=> 3-Oxopimeloyl-CoA. 3-Hydroxypimeloyl-CoA + NAD+ <=> 3-Oxopimeloyl-CoA + NADH + H+ (R05305, EC 1.1.1.35). Catalysed by 3-hydroxyacyl-CoA dehydrogenase / enoyl-CoA hydratase / 3-hydroxybutyryl-CoA epimerase: INQ41_09680; 3-hydroxyacyl-CoA dehydrogenase: INQ41_06485.
- 3-Oxopimeloyl-CoA <=> Glutaryl-CoA. 3-Oxopimeloyl-CoA + CoA <=> Glutaryl-CoA + Acetyl-CoA (R05586, EC 2.3.1.16). Catalysed by acetyl-CoA acyltransferase: INQ41_06480.
- Ammonia <=> L-Glutamine. ATP + L-Glutamate + Ammonia <=> ADP + Orthophosphate + L-Glutamine (R00253, EC 6.3.1.2). Catalysed by glutamine synthetase: glnA (INQ41_00400).
- 3'-Phosphoadenylyl sulfate <=> Adenylyl sulfate. 3'-Phosphoadenylyl sulfate + H2O <=> Adenylyl sulfate + Orthophosphate (R00508, EC 3.1.3.7). Catalysed by 3'(2'), 5'-bisphosphate nucleotidase: cysQ (INQ41_10765).
- O-Succinyl-L-homoserine + Hydrogen sulfide <=> L-Homocysteine + Succinate (R01288, EC 2.5.1.48). Catalysed by cystathionine gamma-synthase: metB (INQ41_10355).
- Hydrogen sulfide <=> Polysulfide. n Hydrogen sulfide + n Quinone <=> Polysulfide + n Hydroquinone (R10152, EC 1.8.5.4). Catalysed by sulfide:quinone oxidoreductase: INQ41_06690.
- Thiosulfate <=> Sulfite. Thiosulfate + Cyanide ion <=> Sulfite + Thiocyanate (R01931, EC 2.8.1.1). Catalysed by thiosulfate/3-mercaptopyruvate sulfurtransferase: INQ41_09085.
- D-Glucose 1-phosphate <=> UDP-glucose. UTP + D-Glucose 1-phosphate <=> Diphosphate + UDP-glucose (R00289, EC 2.7.7.9). Catalysed by UTP--glucose-1-phosphate uridylyltransferase: galU (INQ41_06475).
- UDP-glucose <=> UDP-glucuronate. UDP-glucose + H2O + 2 NAD+ <=> UDP-glucuronate + 2 NADH + 2 H+ (R00286, EC 1.1.1.22). Catalysed by UDPglucose 6-dehydrogenase: INQ41_07925.
- Ethanol <=> Acetaldehyde. Ethanol + NADP+ <=> Acetaldehyde + NADPH + H+ (R00746, EC 1.1.1.2). Catalysed by alcohol dehydrogenase (NADP+): INQ41_11540.
- Ethanol <=> Acetaldehyde. Ethanol + NAD+ <=> Acetaldehyde + NADH + H+ (R00754, EC 1.1.1.1). Catalysed by S-(hydroxymethyl)glutathione dehydrogenase / alcohol dehydrogenase: INQ41_02005.
- D-Fructose 1-phosphate <=> Glycerone phosphate. D-Fructose 1-phosphate <=> Glycerone phosphate + D-Glyceraldehyde (R02568, EC 4.1.2.13). Catalysed by fructose-bisphosphate aldolase, class I: INQ41_03295.
- D-Glucose 1-phosphate <=> alpha-D-Glucose 6-phosphate (R00959, EC 5.4.2.2). Catalysed by phosphoglucomutase: INQ41_07145; phosphomannomutase / phosphoglucomutase: INQ41_00820.
- Pyridoxamine <=> Pyridoxal. Pyridoxamine + H2O + Oxygen <=> Pyridoxal + Ammonia + Hydrogen peroxide (R01710, EC 1.4.3.5). Catalysed by pyridoxamine 5'-phosphate oxidase: pdxH (INQ41_10275).
- Pyridoxine <=> Pyridoxal. Pyridoxine + Oxygen <=> Pyridoxal + Hydrogen peroxide (R01711, EC 1.4.3.5). Catalysed by pyridoxamine 5'-phosphate oxidase: pdxH.
- L-Homoserine <=> O-Phospho-L-homoserine. ATP + L-Homoserine <=> ADP + O-Phospho-L-homoserine (R01771, EC 2.7.1.39). Catalysed by homoserine kinase: INQ41_02830.
- O-Phospho-L-homoserine <=> L-Threonine. O-Phospho-L-homoserine + H2O <=> L-Threonine + Orthophosphate (R01466, EC 4.2.3.1). Catalysed by threonine synthase: thrC (INQ41_02825).
- L-Homoserine <=> L-Aspartate 4-semialdehyde. L-Homoserine + NAD+ <=> L-Aspartate 4-semialdehyde + NADH + H+ (R01773, EC 1.1.1.3). Catalysed by homoserine dehydrogenase: INQ41_10350; bifunctional aspartokinase / homoserine dehydrogenase 1: thrA.
- L-Homoserine <=> L-Aspartate 4-semialdehyde. L-Homoserine + NADP+ <=> L-Aspartate 4-semialdehyde + NADPH + H+ (R01775, EC 1.1.1.3). Catalysed by homoserine dehydrogenase: INQ41_10350; bifunctional aspartokinase / homoserine dehydrogenase 1: thrA.
- L-Homoserine <=> O-Succinyl-L-homoserine. Succinyl-CoA + L-Homoserine <=> CoA + O-Succinyl-L-homoserine (R01777, EC 2.3.1.46). Catalysed by homoserine O-acetyltransferase/O-succinyltransferase: INQ41_06225, INQ41_10360.
- N-Succinyl-LL-2,6-diaminoheptanedioate <=> LL-2,6-Diaminoheptanedioate. N-Succinyl-LL-2,6-diaminoheptanedioate + H2O <=> Succinate + LL-2,6-Diaminoheptanedioate (R02734, EC 3.5.1.18). Catalysed by succinyl-diaminopimelate desuccinylase: dapE (INQ41_09285).
- LL-2,6-Diaminoheptanedioate <=> meso-2,6-Diaminoheptanedioate (R02735, EC 5.1.1.7). Catalysed by diaminopimelate epimerase: INQ41_12160.
- meso-2,6-Diaminoheptanedioate <=> L-Lysine. meso-2,6-Diaminoheptanedioate <=> L-Lysine + CO2 (R00451, EC 4.1.1.20). Catalysed by bifunctional diaminopimelate decarboxylase / aspartate kinase: INQ41_04405.
- 3-Hydroxy-3-(4-methylpent-3-en-1-yl)glutaryl-CoA <=> 7-Methyl-3-oxo-6-octenoyl-CoA. 3-Hydroxy-3-(4-methylpent-3-en-1-yl)glutaryl-CoA <=> 7-Methyl-3-oxo-6-octenoyl-CoA + Acetate (R08090, EC 4.1.3.4). Catalysed by hydroxymethylglutaryl-CoA lyase: INQ41_05540.
- 7-Methyl-3-oxo-6-octenoyl-CoA <=> 5-Methylhex-4-enoyl-CoA + Acetyl-CoA. 7-Methyl-3-oxo-6-octenoyl-CoA + CoA <=> 5-Methylhex-4-enoyl-CoA + Acetyl-CoA (R08091, EC 2.3.1.16). Catalysed by acetyl-CoA acyltransferase: INQ41_06480.
- (2E)-5-Methylhexa-2,4-dienoyl-CoA <=> 3-Hydroxy-5-methylhex-4-enoyl-CoA. (2E)-5-Methylhexa-2,4-dienoyl-CoA + H2O <=> 3-Hydroxy-5-methylhex-4-enoyl-CoA (R08093, EC 4.2.1.17). Catalysed by 3-hydroxyacyl-CoA dehydrogenase / enoyl-CoA hydratase / 3-hydroxybutyryl-CoA epimerase: INQ41_09680.
- 3-Hydroxy-5-methylhex-4-enoyl-CoA <=> 5-Methyl-3-oxo-4-hexenoyl-CoA. 3-Hydroxy-5-methylhex-4-enoyl-CoA + NAD+ <=> 5-Methyl-3-oxo-4-hexenoyl-CoA + NADH + H+ (R08094, EC 1.1.1.35). Catalysed by 3-hydroxyacyl-CoA dehydrogenase / enoyl-CoA hydratase / 3-hydroxybutyryl-CoA epimerase: INQ41_09680.
- 5-Methyl-3-oxo-4-hexenoyl-CoA <=> 3-Methylcrotonyl-CoA. 5-Methyl-3-oxo-4-hexenoyl-CoA + CoA <=> 3-Methylcrotonyl-CoA + Acetyl-CoA (R08095, EC 2.3.1.16). Catalysed by acetyl-CoA acyltransferase: INQ41_06480.
- O-Phospho-L-serine <=> 3-Phosphonooxypyruvate. O-Phospho-L-serine + 2-Oxoglutarate <=> 3-Phosphonooxypyruvate + L-Glutamate (R04173, EC 2.6.1.52). Catalysed by phosphoserine aminotransferase: serC (INQ41_08125).
- 2,3,4,5-Tetrahydrodipicolinate <=> (2S,4S)-4-Hydroxy-2,3,4,5-tetrahydrodipicolinate. 2,3,4,5-Tetrahydrodipicolinate + NAD+ + H2O <=> (2S,4S)-4-Hydroxy-2,3,4,5-tetrahydrodipicolinate + NADH + H+ (R04198, EC 1.17.1.8). Catalysed by 4-hydroxy-tetrahydrodipicolinate reductase: INQ41_07645.
- 2,3,4,5-Tetrahydrodipicolinate <=> (2S,4S)-4-Hydroxy-2,3,4,5-tetrahydrodipicolinate. 2,3,4,5-Tetrahydrodipicolinate + NADP+ + H2O <=> (2S,4S)-4-Hydroxy-2,3,4,5-tetrahydrodipicolinate + NADPH + H+ (R04199, EC 1.17.1.8). Catalysed by 4-hydroxy-tetrahydrodipicolinate reductase: INQ41_07645.
- Protoanemonin <=> cis-Acetylacrylate. Protoanemonin + H2O <=> cis-Acetylacrylate (R05510, EC 3.1.1.45). Catalysed by carboxymethylenebutenolidase: INQ41_05810, INQ41_08590.
- 2,3,4,5-Tetrahydrodipicolinate <=> N-Succinyl-2-L-amino-6-oxoheptanedioate. Succinyl-CoA + 2,3,4,5-Tetrahydrodipicolinate + H2O <=> CoA + N-Succinyl-2-L-amino-6-oxoheptanedioate (R04365, EC 2.3.1.117). Catalysed by 2,3,4,5-tetrahydropyridine-2,6-dicarboxylate N-succinyltransferase: dapD (INQ41_09295).
- N-Succinyl-LL-2,6-diaminoheptanedioate <=> N-Succinyl-2-L-amino-6-oxoheptanedioate. N-Succinyl-LL-2,6-diaminoheptanedioate + 2-Oxoglutarate <=> N-Succinyl-2-L-amino-6-oxoheptanedioate + L-Glutamate (R04475, EC 2.6.1.17). Catalysed by acetylornithine/N-succinyldiaminopimelate aminotransferase: INQ41_02965.
- cis-4-Carboxymethylenebut-2-en-4-olide <=> 2-Maleylacetate. cis-4-Carboxymethylenebut-2-en-4-olide + H2O <=> 2-Maleylacetate (R03893, EC 3.1.1.45). Catalysed by carboxymethylenebutenolidase: INQ41_05810, INQ41_08590.
- trans-3-Chloro-2-propene-1-ol <=> trans-3-Chloroallyl aldehyde. trans-3-Chloro-2-propene-1-ol + NAD+ <=> trans-3-Chloroallyl aldehyde + NADH + H+ (R05233, EC 1.1.1.1). Catalysed by S-(hydroxymethyl)glutathione dehydrogenase / alcohol dehydrogenase: INQ41_02005.
- cis-3-Chloro-2-propene-1-ol <=> cis-3-Chloroallyl aldehyde. cis-3-Chloro-2-propene-1-ol + NAD+ <=> cis-3-Chloroallyl aldehyde + NADH + H+ (R05234, EC 1.1.1.1). Catalysed by S-(hydroxymethyl)glutathione dehydrogenase / alcohol dehydrogenase: INQ41_02005.
- Benzoylacetyl-CoA <=> Benzoyl-CoA. Benzoylacetyl-CoA + CoA <=> Benzoyl-CoA + Acetyl-CoA (R05506, EC 2.3.1.16). Catalysed by acetyl-CoA acyltransferase: INQ41_06480.
- cis-2-Chloro-4-carboxymethylenebut-2-en-1,4-olide <=> 2-Chloromaleylacetate. cis-2-Chloro-4-carboxymethylenebut-2-en-1,4-olide + H2O <=> 2-Chloromaleylacetate (R05511, EC 3.1.1.45). Catalysed by carboxymethylenebutenolidase: INQ41_05810, INQ41_08590.
- trans-4-Carboxymethylenebut-2-en-4-olide <=> 2-Maleylacetate. trans-4-Carboxymethylenebut-2-en-4-olide + H2O <=> 2-Maleylacetate (R06838, EC 3.1.1.45). Catalysed by carboxymethylenebutenolidase: INQ41_05810, INQ41_08590.
- Trimethylamine N-oxide <=> Trimethylamine. Trimethylamine + NADPH + H+ + Oxygen <=> Trimethylamine N-oxide + NADP+ + H2O (R05623, EC 1.14.13.148). Catalysed by trimethylamine monooxygenase: INQ41_07870.
- 2,5-Dichloro-carboxymethylenebut-2-en-4-olide <=> 2,5-Dichloro-4-oxohex-2-enedioate. 2,5-Dichloro-carboxymethylenebut-2-en-4-olide + H2O <=> 2,5-Dichloro-4-oxohex-2-enedioate (R06835, EC 3.1.1.45). Catalysed by carboxymethylenebutenolidase: INQ41_05810, INQ41_08590.
- 1-Hydroxymethylnaphthalene <=> 1-Naphthaldehyde. 1-Hydroxymethylnaphthalene + NAD+ <=> 1-Naphthaldehyde + NADH + H+ (R06917, EC 1.1.1.1). Catalysed by S-(hydroxymethyl)glutathione dehydrogenase / alcohol dehydrogenase: INQ41_02005.
- (2-Naphthyl)methanol <=> 2-Naphthaldehyde. (2-Naphthyl)methanol + NAD+ <=> 2-Naphthaldehyde + NADH + H+ (R06927, EC 1.1.1.1). Catalysed by S-(hydroxymethyl)glutathione dehydrogenase / alcohol dehydrogenase: INQ41_02005.
- 5-Fluoromuconolactone <=> 2-Maleylacetate. 5-Fluoromuconolactone + H2O <=> 2-Maleylacetate + Hydrofluoric acid (R08120, EC 3.1.1.45). Catalysed by carboxymethylenebutenolidase: INQ41_05810, INQ41_08590.
- 4-Fluoromuconolactone <=> 2-Maleylacetate. 4-Fluoromuconolactone + H2O <=> 2-Maleylacetate + Hydrofluoric acid (R08121, EC 3.1.1.45). Catalysed by carboxymethylenebutenolidase: INQ41_05810, INQ41_08590.
- 2,3,5-Trichlorodienelactone <=> 2,3,5-Trichloromaleylacetate. 2,3,5-Trichlorodienelactone + H2O <=> 2,3,5-Trichloromaleylacetate (R09136, EC 3.1.1.45). Catalysed by carboxymethylenebutenolidase: INQ41_05810, INQ41_08590.
- 3-Chloro-2-methyldienelactone <=> 3-Chloro-2-methylmaleylacetate. 3-Chloro-2-methyldienelactone + H2O <=> 3-Chloro-2-methylmaleylacetate (R09220, EC 3.1.1.45). Catalysed by carboxymethylenebutenolidase: INQ41_05810, INQ41_08590.
- 2-Chloro-5-methyl-cis-dienelactone <=> 2-Chloro-5-methylmaleylacetate. 2-Chloro-5-methyl-cis-dienelactone + H2O <=> 2-Chloro-5-methylmaleylacetate (R09222, EC 3.1.1.45). Catalysed by carboxymethylenebutenolidase: INQ41_05810, INQ41_08590.
- 3,24-Dioxocholest-4-en-26-oyl-CoA <=> 3-Oxochol-4-en-24-oyl-CoA. 3,24-Dioxocholest-4-en-26-oyl-CoA + CoA <=> 3-Oxochol-4-en-24-oyl-CoA + Propanoyl-CoA (R13467, EC 2.3.1.16). Catalysed by acetyl-CoA acyltransferase: INQ41_06480.
- 3,22-Dioxochol-4-en-24-oyl-CoA <=> 3-Oxopregnene-20-carboxyl-CoA. 3,22-Dioxochol-4-en-24-oyl-CoA + CoA <=> 3-Oxopregnene-20-carboxyl-CoA + Acetyl-CoA (R13471, EC 2.3.1.16). Catalysed by acetyl-CoA acyltransferase: INQ41_06480.
- 3-[(3aS,4S,5R,7aS)-5-Hydroxy-7a-methyl-1-oxooctahydro-1H-inden-4-yl]-3-oxopropanoyl-CoA <=> (3aS,4S,5R,7aS)-5-Hydroxy-7a-methyl-1-oxooctahydro-1H-indene-4-carboxyl-CoA + Acetyl-CoA. 3-[(3aS,4S,5R,7aS)-5-Hydroxy-7a-methyl-1-oxooctahydro-1H-inden-4-yl]-3-oxopropanoyl-CoA + CoA <=> (3aS,4S,5R,7aS)-5-Hydroxy-7a-methyl-1-oxooctahydro-1H-indene-4-carboxyl-CoA + Acetyl-CoA (R13479, EC 2.3.1.16). Catalysed by acetyl-CoA acyltransferase: INQ41_06480.
- 9-Carboxy-6-methyl-3,7-dioxononanoyl-CoA <=> 7-Carboxy-4-methyl-5-oxoheptanoyl-CoA. 9-Carboxy-6-methyl-3,7-dioxononanoyl-CoA + CoA <=> 7-Carboxy-4-methyl-5-oxoheptanoyl-CoA + Acetyl-CoA (R13483, EC 2.3.1.16). Catalysed by acetyl-CoA acyltransferase: INQ41_06480.

Name of this pathway: Microbial metabolism in diverse environments - Novilysobacter ciconiae
KEGG pathway lcic01120

## Modules complete in this genome
- Pentose phosphate pathway (Pentose phosphate cycle) (M00004)
- Pentose phosphate pathway, oxidative phase, glucose-6P => ribulose-5P (M00006)
- Pentose phosphate pathway, non-oxidative phase, fructose-6P => ribose-5P (M00007)
- CAM (Crassulacean acid metabolism), dark (M00168)
- Methylcitrate cycle (M00982)
